AGORA2 Fusobacterium nucleatum subsp animalis 21 1A: N-glycan degradation
Organism: Fusobacterium nucleatum subsp animalis 21 1A
3 reactions and 3 genes.

reaction | equation | compartment | EC | gene rule | PMID
ANANBGANANT: CMP-N-acetylneuraminate:alpha-N-acetylneuraminyl-2,3-beta-D-galactoside alpha-2,8-N-acetylneuraminyltransferase | CMP-N-acetyl-beta-neuraminate(2-) + alpha-N-acetylneuraminosyl-(2->3)-beta-D-galactosyl-(1->4)-beta-D-glucosylceramide(1-) <=> CMP + GD3 + proton | cytosol | - | HMPREF0404_RS02130 | -
ANANGAANT: CMP-N-acetylneuraminate:alpha-N-acetylneuraminyl-2,3-beta-D-galactoside alpha-2,8-N-acetylneuraminyltransferase | alpha-N-Acetylneuraminyl-2,3-beta-D-galactosyl-R + CMP-N-acetyl-beta-neuraminate(2-) <=> alpha-N-Acetylneuraminyl-2,8-alpha-N-acetylneuraminyl-2,3-beta-D- galactosyl-R + CMP + proton | cytosol | - | HMPREF0404_RS02130 | -
GALGGT: UDP-alpha-D-galactose:D-galactosyl-(1->4)-beta-D-glucosyl-R 3-beta-galactosyltransferase | D-Galactosyl-1,4-beta-D-glucosyl-R + UDP-D-galactose(2-) <=> D-Galactosyl-1,3-beta-D-galactosyl-1,4-beta-D-glucosyl-R + proton + UDP | cytosol | - | WP_008795394.1 or HMPREF0404_RS05455 | -